Cardiolipin Biosynthesis CL(10:0/i-13:0/i-16:0/i-19:0) (SMP0180953)

Organism: Homo sapiens
Category: Metabolic

Summary
Cardiolipin (CL) is an important component of the inner mitochondrial membrane where it constitutes about 20% of the total lipid composition. It is essential for the optimal function of numerous enzymes that are involved in mitochondrial energy metabolism (Wikipedia). Cardiolipin biosynthesis occurs mainly in the mitochondria, but there also exists an alternative synthesis route for CDP-diacylglycerol that takes place in the endoplasmic reticulum. This second route may supplement this pathway. All membrane-localized enzymes are coloured dark green in the image. First, dihydroxyacetone phosphate (or glycerone phosphate) from glycolysis is used by the cytosolic enzyme glycerol-3-phosphate dehydrogenase [NAD(+)] to synthesize sn-glycerol 3-phosphate. Second, the mitochondrial outer membrane enzyme glycerol-3-phosphate acyltransferase esterifies an acyl-group to the sn-1 position of sn-glycerol 3-phosphate to form 1-acyl-sn-glycerol 3-phosphate (lysophosphatidic acid or LPA). Third, the enzyme 1-acyl-sn-glycerol-3-phosphate acyltransferase converts LPA into phosphatidic acid (PA or 1,2-diacyl-sn-glycerol 3-phosphate) by esterifying an acyl-group to the sn-2 position of the glycerol backbone. PA is then transferred to the inner mitochondrial membrane to continue cardiolipin synthesis. Fourth, magnesium-dependent phosphatidate cytidylyltransferase catalyzes the conversion of PA into CDP-diacylglycerol. Fifth, CDP-diacylglycerol--glycerol-3-phosphate 3-phosphatidyltransferase synthesizes phosphatidylglycerophosphate (PGP). Sixth, phosphatidylglycerophosphatase and protein-tyrosine phosphatase dephosphorylates PGP to form phosphatidylglycerol (PG). Last, cardiolipin synthase catalyzes the synthesis of cardiolipin by transferring a phosphatidyl group from a second CDP-diacylglycerol to PG. It requires a divalent metal cation cofactor.

References
PMID 16678169, PMID 21173190, PMID 22409430, PMID 16460752, PMID 24549054, PMID 7772607, PMID 14702039, PMID 17974005